1736318.0 (lanl/friendlyNets): Pentose and glucuronate interconversions
Organism: Pseudorhodoferax sp. Leaf274
8 reactions and 9 genes.
The model file names no subsystems; reactions are grouped by the subsystem or pathway that their identifiers have in BiGG, VMH, KEGG or MetaCyc, so a group may be only a fragment of its pathway.

1. D-arabinitol:NAD 4-oxidoreductase, EC 1.1.1.11
   D-Lyxitol + NAD <-> D-Lyxulose + NADH + H+  (cytosol)
   Genes: WP_056902807.1

2. ATP:D-xylulose 5-phosphotransferase, EC 2.7.1.17
   ATP + D-Lyxulose -> D-Xylulose5-phosphate + ADP + H+  (cytosol)
   Genes: WP_056902810.1

3. UTP:alpha-D-glucose-1-phosphate uridylyltransferase, EC 2.7.7.9
   UTP + Glucose-1-phosphate -> PPi + UDP-glucose  (cytosol)
   Genes: WP_056902115.1

4. UDP-glucose:NAD+ 6-oxidoreductase, EC 1.1.1.22
   H2O + 2 NAD + UDP-glucose <-> UDPglucuronate + 2 NADH + 3 H+  (cytosol)
   Genes: WP_056900589.1

5. D-Xylonate hydro-lyase, EC 4.2.1.82
   D-Xylonate -> 2-Dehydro-3-deoxy-D-xylonate + H2O  (cytosol)
   Genes: WP_056901771.1

6. 2,5-dioxopentanoate:NADP+ 5-oxidoreductase, EC 1.2.1.26, 1.2.1.3
   H2O + NADP + 2,5-Dioxopentanoate -> NADPH + 2-Oxoglutarate + 2 H+  (cytosol)
   Genes: WP_056897724.1 or WP_056897408.1

7. D-altronate hydro-lyase (2-dehydro-3-deoxy-D-gluconate-forming), EC 4.2.1.7
   D-Altronate -> H2O + 2-keto-3-deoxygluconate  (cytosol)
   Genes: WP_056898792.1

8. Ribitol:NAD+ 2-oxidoreductase, EC 1.1.1.56
   Ribitol + NAD <-> D-Ribulose + NADH + H+  (cytosol)
   Genes: WP_056897445.1